One subsystem of blankName (saracardoso/Metabolic_Models), a genome-scale metabolic model of Homo sapiens: 1497 reactions.

1. Transport of Myo-Inositol 1-Phosphate, Proton Symport
   H+ [extracellular] + inositol-1-phosphate [extracellular] -> H+ [cytosol] + inositol-1-phosphate [cytosol]
   Evidence: PMID 8145081 Closed in the default model.

Boundary reactions, extracellular, closed by default: benzo[a]pyrene; naphthalene; aflatoxin B1; trichloroethene; bromobenzene; 7,12-dimethylbenz[a]anthracene; 1-nitronaphthalene; 1,1-dichloroethylene; 1,2-dibromoethane; chylomicron; SMCFA-blood-pool; heptylic acid; undecylic acid; NEFA blood pool in; VLDL; HDL; LDL; HDL remnant; NEFA blood pool out; phospholipids extracellular pool; PNP; thiamin-P; biocytin; keratan sulfate I, degradation product 1; hyaluronan biosynthesis, precursor 1; PA6; disialyl-T antigen; LPL; ADP-ribose; chitin-component; selenate; 1-organyl-2-lyso-sn-glycero-3-phosphocholine; 10-formyl-THF-glu(5); 10-formyl-THF-glu(6); fatty acid pool; (24R)-24,25-dihydroxycalciol; 4-nitrocatechol; 4-hydroxy-tolbutamide; 4-nitrophenyl-sulfate; 5alpha-dihydrotestosterone-sulfate; pentaglutamyl-folate(DHF); pentaglutamyl-folate(THF); hexaglutamyl-folate(DHF); 6beta-hydroxytestosterone; hexaglutamyl-folate(THF); type III A glycolipid; type IIIAb; N-acetylglucosamine; acetylcholine; sialyl(1,3)-sialyl(2,6)-galactosylgloboside; sialyl(2,3)-sialyl(2,6)-galactosylgloboside; 3,8-LD1; disialylgalactosylgloboside; VI3NeuAc-nLc6Cer; 1-alkyl-2-lysoglycerol-3-phosphocholine; alpha-pinene-oxide; (+)-alpha-pinene; bilirubin-monoglucuronoside; coumarin; deoxyadenosine; digalactosylceramidesulfate; deoxyinosine; 2,6-dimethylheptanoyl-carnitine; deoxyribose; aflatoxin B1-exo-8,9-epoxide; ebastine; hydroxylated-ebastine; estrone-glucuronide; III3Fuc-nLc6Cer; glycolipid; fucacgalfucgalacglcgalgluside heparan sulfate; IV3NeuAc,III3Fuc-nLc4Cer; IV3Neu5Ac,III4Fuc-Lc4Cer; fucfuc132galacglcgal14acglcgalgluside heparan sulfate; fucfucfucgalacglc13galacglcgal14acglcgalgluside heparan sulfate; fucfucfucgalacglcgal14acglcgalgluside heparan sulfate; lacto-N-fucopentaosyl-III-ceramide; fucgalfucgalacglcgalgluside heparan sulfate; fucosyl-galactosylgloboside; 6-deoxy-L-galactose; gal-glcnac-gal-globoside; galfuc12gal14acglcgalgluside heparan sulfate; galfucgalacglcgal14acglcgalgluside heparan sulfate; galgalfucfucgalacglcgalacglcgal14acglcgalgluside heparan sulfate; galgalgalthcrm heparan sulfate; GD1beta; (5-L-glutamyl)-L-amino acid; GP1c; GQ1balpha; GT1a; guanine; 4-hydroxy-17beta-estradiol; umbelliferone; 6-hydroxypaclitaxel; IDP; leukotriene A4; maltotriose; 3-mercaptolactate-cysteine-disulfide; nifedipine; hydroxy-nifedipine; 9-O-acetylated-GD3; 9-O-acetylated-GT3; hydroxide; (1R,2S)-naphthalene 1,2-oxide; [protein]-L-lysine; perillyl alcohol; (S)-3-sulfolactate; sphingosylphosphorylcholine; starch structure 1; starch structure 2; D-tagatose; paclitaxel; tolbutamide; trehalose; 3,5,3-triiodothyronine-4-sulfate; testosterone sulfate; tyramine-O-sulfate; 16-hydroxyhexadecanoic acid; 19-hydroxytestosterone; galactosylglycerol; maltodecaose; phenylacetylglycine; itaconate; ADP-glucose; ADP-mannose; D-ribulose; hyodeoxycholate; glycodeoxycholate; 4-nitrophenyl-phosphate; 5-L-gamma-glutamyl; G00032; G00086; N-acetyl-D-mannosamine; spermine dialdehyde; G00040; G00079; G00083; V3(NeuAc)2-Gb5Cer; glcnac-alpha-1,4-core 2; eumelanin; core 5; core 7; core 8; 4-hydroxyretinoic acid; dolichol; albumin; Fatty Acid 9-Cis-Retinol; (4Z,7Z,10Z,13Z,16Z)-DPA; Ley Glycolipid; Leb Glycolipid.

Boundary reactions, extracellular, closed by default: glycogenin G4G7; Glycogen, Structure 4 (Glycogenin-1,6-{2[1,4-Glc], [1,4-Glc]}); Glycogen, Structure 5 (Glycogenin-2[1,4-Glc]); (6Z,9Z)-octadecadienoic acid; 1-acylglycerol-3P pool; cholesterol-ester pool; cholest-5-ene-3beta,7alpha,24(S)-triol; cholest-5-ene-3beta,7alpha,25-triol; cholest-5-ene-3beta,7alpha,27-triol; 6-[(1S,2R)-1,2-dihydroxy-3-triphosphooxypropyl]-7,8-dihydropterin; glycerone; dTMP; dTTP; isomaltose; 3-keto-beta-D-galactose; lactose-6-phosphate; gamma-glutamyl-beta-cyanoalanine; gamma-glutamyl-3-aminopropiononitrile; prostaglandin H2; prostaglandin I2; dTDP; L-3-cyanoalanine; antichymotrypsin; apoA1; fibrinogen; haptoglobin; plasminogen; prothrombin; prostaglandin B1; prostaglandin C1; prostaglandin C2; malonyl-CoA; eicosanoyl-CoA; CoA; 3-oxodocosanoyl-CoA; spermine monoaldehyde; spermidine monoaldehyde 2; spermidine dialdehyde; spermidine monoaldehyde 1; maltopentaose; beta-casomorphin; beta-casomorphin (1-6); neocasomorphin; neocasomorphin (1-5); apelin-13; apelin-(1-12); maltoheptaose; maltononaose; kinetensin; kinetensin 1-7; kinetensin 1-8; neuromedin N; neuromedin N(1-4); kinetensin 1-3; kinetensin 4-8; N-acetyl-seryl-aspartyl-lysyl-proline; N-acetyl-seryl-aspartate; lysyl-proline; UDP-galactose; D-galactosyl-N-acylsphingosine; alpha-CEHC-glucuronide; 3-carboxy-alpha-chromanol; Sebacoyl Carnitine; Adipoyl Carnitine; Suberyl Carnitine; Lauroyl Carnitine; Docosanedioicacid; Tetradecadienoyl Carnitine; Beta-Glucans; Beta Glucan-Glycocholate Complex; Beta Glucan-Taurocholic Acid Complex; Beta Glucan-Taurodeoxycholic Acid Complex; Gums; Guar Gum-Deoxyxholic Acid Complex; Guar Gum-Glycocholate Complex; Guar Gum-Taurocholic Acid Complex; Leucyl-Glycine; Pectin; Pectin-Deoxycholic Acid Complex; Pectin-Glycocholate Complex; Pectin-Taurocholic Acid Complex; Psyllium; Psillium-Glycocholic Acid Complex; Psyllium-Taurocholic Acid Complex; Psyllium-Taurodeoxycholic Acid Complex; S-Sulfo-L-Cysteine; cysteamine; dephospho-CoA; hypotaurine; phosphopantetheine; pantetheine; 5-methylthioadenosine; N-carbamoyl-L-aspartate; 3-ureidopropionate; xanthosine-5-phosphate; nicotinate ribonucleotide; orotidine-5-phosphate; palmitoleoyl-carnitine; 3-Methyl-Thio-Propionate; 3-ureidoisobutyrate; dihydrothymine; Acetyl-L-Lysine; Acetyl-Threonine; 2-Hydroxyadipic Acid; 19-Hydroxyandrost-4-Ene-3,17-Dione; biliverdin; N-acetylmethionine; lipoxin B4; N-acetyl-L-alanine; N-acetyl-L-asparagine; 5,12,20-TriHETE; (9E)-octadecenoylcarnitine; N-formimino-L-glutamate; 20-COOH-LTB4; 20-OH-LTB4; inositol-1-phosphate; N-acetyl-L-aspartate; N-(omega)-hydroxyarginine; saccharopine; Cia-5,8, Tetradecadienoic Acid; threonate; Acetyl Isoleucine (Chemspider Id: 9964364); N-Acetylleucine; Acetylhomoserine; Phenylacetylglycine_phacgly; N-acetyl-L-glutamate; Glycerol 2-Phosphate; L-cysteate; OAA; Phenyllactate; (9E)-tetradecenoic acid; P-Cresol; P-Cresol Sulfate; L-Prolinylglycine; Alanyl-Arginyl-Cysteine; Alanyl-Arginyl-Glycine; Alanyl-Asparaginyl-Leucine; Alanyl-Glycyl-Lysine; Alanyl-Histidyl-Alanine; Alanyl-Lysine-Threonine; Arginyl-Alanyl-Alanine; Arginyl-Alanine-Phenylalanine; Arginyl-Alanyl-Threonine; Arginyl-Arginine; Arginyl-Arginyl-Lysine; Arginyl-Arginyl-Metheonine; Arginyl-Cystinyl-Glycine; Arginyl-Cystinyl-Serine; Arginyl-Glutamyl-Glutamate; Arginyl-Glutamyl-Proline.

Boundary reactions, extracellular, closed by default: Arginyl-Glycyl-Glycine; Arginyl-Histidyl-Threonine; Arginyl-Leucyl-Phenylalanine; Arginyl-Lysyl-Aspartate; Arginyl-Phenylalanine-Arginine; Arginyl-Prolyl-Methionine; Arginyl-Prolyl-Threonine; Arginyl-Seryl-Serine; Argtyrval; Arginyl-Valyl-Cysteine; Arginyl-Valyl-Tryptophan; Asparaginyl-Asparaginyl-Arginine; Asparaginyl-Cysteinyl-Cysteine; Asparaginyl-Methionyl-Proline; Asparaginyl-Phenylalanyl-Aspartate; Asparaginyl-Phenylalanyl-Cysteine; Asparaginyl-Tyrosyl-Glycine; Asparaginyl-Tyrosyl-Phenylalanine; Asparaginyl-Tyrosyl-Threonine; Asparaginyl-Alanyl-Arginine; Aspartyl-Asparaginyl-Glutamate; Aspartyl-Glutamate; Aspartyl-Glutamyl-Proline; Aspartyl-Glutamyl-Tryptophan; Aspartyl-Histidyl-Cysteine; Aspartyl-Histidyl-Proline; Aspartyl-Lysyl-Glutamate; Aspartyl-Lysyl-Histidine; Aspartyl-Methionyl-Aspartate; Aspartyl-Prolyl-Lysine; Aspartyl-Valyl-Asparagine; Cystyl-Asparaginyl-Methionine; Cystyl-Aspartyl-Phenylalanine; Cystyl-Cysteine; Cystyl-Glutaminyl-Methionine; Cystyl-Glutamyl-Histidine; Cystyl-Glutamyl-Tryptophan; Cystyl-Leucyl-Threonine; Cystyl-Seryl-Methionine; Cystyl-Tyrosyl-Asparagine; Glutaminyl-Asparaginyl-Glutamine; Glutaminyl-Histidyl-Histidine; Glutaminyl-Histidyl-Lysine; Glutaminyl-Lysyl-Lysine; Glutaminyl-Lysyl-Tryptophan; Glutaminyl-Prolyl-Glutamate; Glutaminyl-Tryptophanyl-Glutamate; Glutaminyl-Tyrosyl-Leucine; Glutaminyl-Arginyl-Leucine; Glutaminyl-Asparaginyl-Leucine; Glutamyl-Glutamate; Glutamyl-Isoleucyl-Lysine; Glutamyl-Leucine; Glutamyl-Methionine; Glutamyl-Methioninyl-Histidine; Glutamyl-Threonine; Glutamyl-Threonyl-Lysine; Glutamyl-Tryptophanyl-Alanine; Glycyl-Histidyl-Asparagine; Glycyl-Histidyl-Lysine; Glycyl-Lysyl-Cysteine; Glycyl-Lysyl-Phenylalanine; Glycyl-Tyrosyl-Lysine; Glycyl-Valyl-Histidine; Histidyl-Arginyl-Cysteine; Histidyl-Arginyl-Serine; Histidyl-Aspartate; Histidyl-Cystyl-Cysteine; Histidyl-Glutaminyl-Alanine; Histidyl-Glutamate; Histidyl-Glutamyl-Glutamine; Histidyl-Lysyl-Lysine; Histidyl-Histidyl-Lysine; Histidyl-Lysyl-Alanine; Histidyl-Lysyl-Glutamate; Histidyl-Lysyl-Isoleucine; Histidyl-Lysyl-Threonine; Histidyl-Lysyl-Valine; Histidyl-Methionine; Histidyl-Methionyl-Glutamine; Histidyl-Phenylalanyl-Arginine; Histidyl-Prolyl-Lysine; Histidyl-Tryptophanyl-Histidine; Isoleucyl-Arginyl-Isoleucine; Isoleucyl-Asparaginyl-Histidine; Isolecyl-Aspartate; Isolecyl-Glutaminyl-Glutamate; Isolecyl-Glycyl-Arginine; Isolecyl-Prolyl-Lysine; Isolecyl-Seryl-Arginine; Isolecyl-Tryptophanyl-Tyrosine; Leucyl-Alanyl-Arginine; Leucyl-Asparaginyl-Aspartate; Leucyl-Aspartyl-Lysine; Leucyl-Leucyl-Tryptophan; Leucyl-Proline; Leucyl-Prolyl-Arginine; Leucyl-Seryl-Tryptophan; Leucyl-Tryptophan; Leucyl-Tryptophanyl-Arginine; Leucyl-Tyrosyl-Tyrosine; Leucyl-Valine; Lysyl-Arginyl-Leucine; Lysyl-Cysteinyl-Histidine; Lysyl-Glutaminyl-Phenylalanine; Lysyl-Glutamyl-Glutamate; Lysyl-Lysyl-Lysine; Lysyl-Phenylalanyl-Isoleucine; Lysyl-Tryptophanyl-Arginine; Lysyl-Tyrosyl-Isoleucine; Lysyl-Valyl-Phenylalanine; Lysyl-Valyl-Tryptophan; Methionyl-Arginyl-Leucine; Methionyl-Asparaginyl-Tyrosine; Methionyl-Glutaminyl-Tyrosine; Methionyl-Glycyl-Arginine; Methionyl-Histidyl-Lysine; Methionyl-Methionyl-Isoleucine; Methionyl-Phenylalanyl-Arginine; Methionyl-Tryptophanyl-Phenylalanine; Phenylalanyl-Asparaginyl-Methionine; Phenylalanyl-Aspartate; Phenylalanyl-Glutaminyl-Phenylalanine; Phenylalanyl-Leucine; Phenylalanyl-Leucyl-Aspartate; Phenylalanyl-Leucyl-Histidine; Phenylalanyl-Lysyl-Alanine; Phenylalanyl-Lysyl-Proline; Phenylalanyl-Phenylalanine; Phenylalanyl-Phenylalaninyl-Asparagine; Phenylalanyl-Phenylalaninyl-Threonine; Phenylalanyl-Prolyl-Arginine; Phenylalanyl-Seryl-Tryptophan; Phenylalanyl-Threonyl-Lysine; Phenylalanyl-Tryptophanyl-Leucine; Phenylalanyl-Tyrosine; Phenylalanyl-Tyrosinyl-Glutamine; Phenylalanyl-Tyrosinyl-Lysine; Prolyl-Arginyl-Aspartate; Prolyl-Arginyl-Cysteine; Prolyl-Asparaginyl-Cysteine; Prolyl-Cysteine; Prolyl-Glutaminyl-Proline; Prolyl-Glutamatsyl-Lysine; Prolyl-Histidine; Prolyl-Histidyl-Tyrosine; Prolyl-Leucyl-Arginine; Prolyl-Lysyl-Proline; Prolyl-Phenylalanine; Prolyl-Prolyl-Arginine.

Boundary reactions, extracellular, closed by default: Prolyl-Prolyl-Proline; Prolyl-Tryptophanyl-Lysine; Prolyl-Tryptophanyl-Threonine; Prolyl-Valyl-Glutamine; Seryl-Arginyl-Alanine; Seryl-Arginyl-Tryptophan; Seryl-Cysteinyl-Arginine; Seryl-Glycyl-Glutamate; Seryl-Lysyl-Histidine; Seryl-Phenylalanyl-Lysine; Seryl-Tryptophanyl-Histidine; Threonyl-Arginyl-Tyrosine; Threonyl-Asparaginyl-Tyrosine; Threonyl-Glutaminyl-Glutamate; Threonyl-Glutaminyl-Tyrosine; Threonyl-Histidinyl-Histidine; Threonyl-Isoleucyl-Arginine; Threonyl-Methionyl-Arginine; Threonyl-Phenylalanyl-Arginine; Threonyl-Seryl-Arginine; Threonyl-Threonyl-Arginine; Threonyl-Tyrosyl-Methionine; Tryptophanyl-Alanyl-Proline; Tryptophanyl-Arginyl-Alanine; Tryptophanyl-Aspartyl-Aspartate; Tryptophanyl-Glutaminyl-Glutamine; Tryptophanyl-Glutamyl-Glycine; Tryptophanyl-Glutamyl-Leucine; Tryptophanyl-Glutamyl-Proline; Tryptophanyl-Glutamyl-Tyrosine; Tryptophanyl-Glycyl-Leucine; Tryptophanyl-Glycyl-Phenylalanine; Tryptophanyl-Glycyl-Valine; Tryptophanyl-Histidyl-Methionine; Tryptophanyl-Isoleucyl-Lysine; Tryptophanyl-Isoleucyl-Tryptophan; Tryptophanyl-Leucyl-Valine; Tryptophanyl-Lysine; Tryptophanyl-Methionyl-Arginine; Tryptophanyl-Methionyl-Valine; Tryptophanyl-Phenylalanine; Tryptophanyl-Prolyl-Glycine; Tryptophanyl-Prolyl-Leucine; Tryptophanyl-Prolyl-Valine; Tryptophanyl-Seryl-Tyrosine; Tryptophanyl-Threonyl-Glutamate; Tryptophanyl-Threonyl-Isoleucine; Tryptophanyl-Threonyl-Tyrosine; Tryptophanyl-Tyrosyl-Glutamine; Tryptophanyl-Tyrosyl-Tyrosine; Tryptophanyl-Valyl-Aspartate; Tyrosyl-Alanine; Tyrosyl-Alaninyl-Phenylalanine; Tyrosyl-Arginyl-Glutamate; Tyrosyl-Arginyl-Serine; Tyrosyl-Aspartyl-Arginine; Tyrosyl-Cysteinyl-Glycine; Tyrosyl-Cysteinyl-Threonine; Tyrosyl-Glutamate; Tyrosyl-Leucyl-Arginine; Tyrosyl-Phenylalanyl-Tyrosine; Tyrosyl-Threonine; Tyrosyl-Tryptophanyl-Phenylalanine; Tyrosyl-Tyrosine; Tyrosyl-Valyl-Methionine; Valyl-Arginyl-Glycine; Valyl-Histidyl-Asparagine; Valyl-Leucyl-Phenylalanine; Valyl-Lysyl-Tyrosine; Valyl-Phenylalanyl-Arginine; Valyl-Prolyl-Tryptophan; Valyl-Seryl-Arginine; Valyl-Tryptophanyl-Phenylalanine; Valyl-Tryptophanyl-Valine; Valyl-Valine; Tryptophanyl-Glycyl-Aspartate; Hexanoate (N-C6:0); core 4; glcnac-alpha-1,4-core 1; de-Fuc form of PA6 (wo peptide linkage); creatine-phosphate; cis-aconitate; O-methylhippurate; glycogenin G4G4; 5beta-cholestane-3alpha,7alpha,26-triol; 7alpha-hydroxycholest-4-en-3-one; 7alpha,12alpha-dihydroxycholest-4-en-3-one; Glycylleucine; Glycyl-Phenylalanine; Glycylproline; D-glucarate; maltohexaose; 2-methylbutyrylglycine; 3-methylcrotonoylglycine; N-Acetyl-Tyrosine; Vanil-Lactate; N-Acetylvanilalanine; 2-Hydroxy-3-Methyl-Valerate; 2-Methyl-3-Hydroxy-Butyrate; 2-Methyl-3-Hydroxy-Valerate; 3-Methyl-Glutaconate; 3-Methyl-Glutarate; Propionyl-Glycine; Mevalonate-Lactone; Tiglyl Glycine; Glutaconate; 3-Hydroxyisovaleric Acid; 3-Hydroxy-Adipate; 3-Hydroxy-Sebacic Acid; 3-Hydoxy-Suberic Acid; 5-Hydroxyhexanoic Acid; 7-Hydroxy-Octanoate; Ethylmalonic Acid; Hexanoyl-Glycine; Methyl-Succinate; Suberyl-Glycine; 7Z,10Z-Hexadecadienoic Acid; (Z,Z,Z)-7,10,13-Hexadecatrienoic Acid; Trans-Delta-2-Heptadecanoic Acid; Trans,Cis,Cis-2,11,14-Eicosatrienoic Acid; 5,8,11,14,17-Eicosapentenoic Acid; isobutyrylglycine; succinate semialdehyde; 16alpha-hydroxydehydroepiandrosterone; 2-hydroxyestradiol-17beta; 2-methoxyestrone; cholesterol-ester-palm; 15-deoxy-prostaglandin J2; tryptamine; N-methylsalsolinol; S-adenosylmethioninamine; apoB100; apoC1; apoC2; apoC3; apoE; 4-S-Glutathionyl-5,6-Dihydroxyindoline; 5-S-Cysteinyldopamine; 6,7-dihydroxy-1,2,3,4-tetrahydroisoquinoline; 1,2-dehydrosalsolinol; GD3; GD2; GD1a; 5-S-Cysteinylglycine Dopa; 5-S-cysteinyldopa; Ganglioside Gm1; GM1b; GD1b; GT1b; 3-Dehydrochenodeoxychollyc acid; 7oxo-3alpha-hydroxy-5beta-cholan-24-oic acid.

Boundary reactions, extracellular, closed by default: 3-Dehydrocholic acid; 3oxo-7alpha,12alpha-Dihydroxy-5beta-cholan-24-oic acid; 3-dehydro-Deoxycholate; 3-dehydro-Lithocholate; Cholic acid-24glucuronide, CA-24G; Cholic acid 3-sulfate; Chenodeoxycholic acid-24glucuronide, CDCA-24G; Chenodeoxycholic acid-3glucuronide, CDCA-3G; Deoxycholic acid-24glucuronide, CDA-24G; Deoxycholic acid-3glucuronide, CDA-3G; Deoxycholic acid 3-sulfate; Glycocholic acid 3-sulfate; Glycochenodeoxycholic acid 3-sulfate; Glycodeoxycholic acid 3-sulfate; Glycoursodeoxycholic acid 3-sulfate; Hyocholic acid-24glucuronide, HCA-24G; Hyocholic acid-6glucuronide, HCA-6G; Hyodeoxycholic acid-24glucuronide, HDCA-24G; Hyodeoxycholic acid-6glucuronide, HDCA-6G; Hyocholic acid; gamma-Muricholate; Lithocholic acid-24glucuronide, CDCA-24G; Lithocholic acid-3glucuronide, CDCA-3G; Lithocholic acid 3-sulfate; Taurocholic acid 3-sulfate; Taurochenodeoxycholic acid 3-sulfate; Taurodeoxycholic acid 3-sulfate; Taurohyocholic acid; N-(3alpha,6alpha,7alpha-Trihydroxy-5beta-cholan-24-oyl)taurine; Tauroursodeoxycholic acid 3-sulfate; 12-HT or M-VI, 12-hydroxy tacrolimus; 13,31-O-Didesmethyl-tacrolimus; 13-O-desmethyl tacrolimus, 13-DMT or M-I; 1,4-Dihydroxy-midazolam; 13,15-O-didesmethyl tacrolimus; 15,31-O-Didesmethyl-tacrolimus; 15-DMT or M-III, 15-O-desmethyl tacrolimus; 1-hydroxy S-ibuprofen; 1-hydroxy S-ibuprofen-glucuronide; 1'-OH-midazolam-glucuronide; 1'-OH-midazolam; 2-hydroxy-atorvastatin-acid / ortho-hydroxy-atorvastatin acid; 2-hydroxy-atorvastatin-acyl-glucuronide; 2-hydroxy-atorvastatin-lactone / ortho-hydroxy-atorvastatin lactone; 2-hydroxy-atorvastatin-lactone-glucuronide; 2-hydroxy-R-ibuprofen; 2-hydroxy-S-ibuprofen; 2-hydroxy S-ibuprofen-glucuronide; 31-DMT or M-II, 31-O-desmethyl tacrolimus; 3'-alpha,5'beta-dihydroxy-pravastatin / 3'-alpha5'beta6'beta-trihydroxy pravastatin; 3',5'-dihydrodiol-simvastatin-lactone form; 3-hydroxy R-ibuprofen; 3-hydroxy S-ibuprofen; 3-hydroxy S-ibuprofen-glucuronide; 3''-hydroxy-lovastatin acid form; 3'-S-hydroxy-pravastatin; 3'-S-hydroxy-pravastatin-tetranor; 3'-hydroxy-simvastatin-acid form; 3-alpha-iso-pravastatin; 3-hydroxy-acetaminophen; 4-beta-OH-gliclazide; 4-hydroxy-atorvastatin-acid / para-hydroxy-atorvastatin acid; 4-hydroxy-atorvastatin-lactone / para-hydroxy-atorvastatin lactone; 4-OH-midazolam-glucuronide; 4-OH-midazolam; 3-keto-5,6,-dihydroxy-pravastatin; 5,6-epoxy-3-alpha-iso-pravastatin; 5-hydroxy-fluvastatin; 5-hydroxy-fluvastatin-glucuronide; 6-alpha-OH-gliclazide; 6-beta-OH-gliclazide; 6-beta-OH-gliclazide-glucuronide; 6'-beta-carboxy-simvastatin-acid form; 6-epipravastatin; 6'-beta-hydroxy-lovastatin lactone form; 6'-beta-hydroxy-methyl-simvastatin-acid form; 6'-beta-hydroxy simvastatin acid; 6'-exomethylene-lovastatin-acid form; 6'-exomethylene-lovastatin lactone form; 6-hydroxy-fluvastatin; 6-hydroxy-fluvastatin-glucuronide; 7-alpha-OH-gliclazide; 7-beta-OH-gliclazide; 7-beta-OH-gliclazide-glucuronide; 7-hydroxy-3-alpha-iso-pravastatin; acetaminophen/paracetamol; Acetaminophen glucuronide; acetaminophen-glutathione-conjugate; AM19 (cyclosporine); AM1A4N (cyclosporine); AM1Ac (cyclosporine); AM1A (cyclosporine); AM1AL (cyclosporine); AM1c4N9 (cyclosporine); AM1c9 (cyclosporine); AM1c (cyclosporine); AM1c-glucuronide (cyclosporine); AM1 (cyclosporine); AM4N9 (cyclosporine); AM4N (cyclosporine); AM9 (cyclosporine); atorvastatin-acid; atorvastatin-lactone; R-carboxy ibuprofen; S-carboxy ibuprofen; S-carboxy ibuprofen glucuronide; carboxy-gliclazide; cerivastatin; cerivastatin-M1; cerivastatin-M23; cerivastatin-M24; cyclosporine; cyclosporine-sulphate; cysteine-conjugate-acetaminophen; deoxy-fluvastatin-dinor; N-desisopropyl-fluvastatin; dehydro-gliclazide; 31-O-Desmethyl,19-Hydroxy,37, 39-Epoxy-tacrolimus; fluvastatin; des-isopropyl-dihydro-fluvastatin-tetranor; des-isopropyl-dihydro-fluvastatin-tetranor-glucuronide; glucuronide-conjugate of 3-methoxy-acetaminophen; Gliclazide; glucuronide-thiomethyl-acetaminophen conjugate; ibuprofen-R; ibuprofen-S; ibuprofen acyl glucuronide; 3'-hydroxy-iso-delta-4',5'-hydroxy acid form of lovastatin; Losartan-E3174/ losartan-M6; Losartan; Losartan-N1-glucuronide; Losartan-M1; Losartan-M2; Losartan-M4 (glucuronide derivative); Losartan-M5; Losartan-N2-glucuronide / Losartan-M7; lovastatin lactone form; Midazolam; Midazolam-glucuronide; acetaminophen-mercapturate-conjugate/N-acetyl-cysteine-acetaminophen; Methyl-hydroxy-gliclazide; N-desmethyl-rosuvastatin; acid metabolite of nifedipine; lactone form of nifedipine; Nitropyridine metabolite of nifedipine; hydroxy metabolite of nifedipine; oxypurinol-1-riboside; oxypurinol-7-riboside; des-isoproylpropionic-acid-fluvastatin; pitavastatin; pitavastatin-lactone; pitavastatin-M3; pravastatin glucuronide.

Boundary reactions, extracellular, closed by default: rosuvastatin; rosuvastatin-5S-lactone; sulphate-conjugate-3-methoxy-acetaminophen; simvastatin lactone form; simvastatin dihydroxy acid form; sulphate-conjugate of thiomethyl-acetaminophen; sulphate-conjugate-acetaminophen; Tacrolimus; taurine conjugate of S-ibuprofen; threo-isomer of fluvastain; trans-lactone-fluvastatin; Torasemide; Torasemide-M1; Torasemide-M3; Torasemide-M5; triol metabolite of pravastatin; thiomethyl-sulphoxide-acetaminophen-glucuronide; thiomethyl-sulphoxide-acetaminophen-sulphate; 1-alpha,25-dihydroxyvitamin D2; 1,2-diacylglycerol-chylomicron pool; fatty acid-chylomicron pool; 1-acylglycerol-chylomicron pool; 1,2-diacylglycerol-VLDL pool; fatty acid-VLDL pool; 1-acylglycerol-VLDL pool; fatty acid-uptake pool; (13Z)-octadecenoic acid; (7Z)-octadecenoic acid; 7-palmitoleic acid; nonadecylic acid; bile-PC pool; carbonate; 20-hydroxy-arachidonate; xenobiotics; 1,2-diacylglycerol-LD-PC pool; N-formyl-L-glutamate; dehydrocholic acid; omega-muricholic acid; taurohyocholic acid; glycohyocholic acid; glycohyodeoxycholic acid; glycodehydrocholic acid; hyocholic acid; tauro-omega-muricholic acid; taurodehydrocholic acid; tauro-hyodeoxycholic acid.

Boundary reactions, extracellular, both ways: 4-(n-nitrosomethylamino)-1-(3-pyridyl)-1-butanone; TAG-extraction; propanoate; butyrate; valeric acid; hexanoic acid; octanoic acid; nonanoic acid; decanoic acid; glucose; linoleate; linolenate; phytanic acid; histidine; isoleucine; leucine; lysine; methionine; phenylalanine; threonine; tryptophan; valine; H2O; O2; chylomicron remnant; VLDL remnant; LDL remnant; CO2; alanine; asparagine; glutamine; tyrosine; cysteine; arginine; glycine; proline; serine; aspartate; glutamate; Pi; NH3; sulfate; urate; Fe2+; HCO3-; H+; choline; ethanolamine; glycerol; acetate; ornithine; sulfite; methylimidazoleacetic acid; 4-aminobutyrate; dopamine; noradrenaline; 5-hydroxy-L-tryptophan; adrenaline; Fe3+; D-aspartate; D-alanine; ethanol; 5-formyl-THF; lactose; H2S; 1-methylnicotinamide; thiamin-PPP; heme; dihydroneopterin; biotin; heparan sulfate proteoglycan; keratan sulfate I; keratan sulfate II (core 2-linked); keratan sulfate II (core 4-linked); chondroitin sulfate A (GalNAc4S-GlcA) proteoglycan; chondroitin sulfate B - dermatan sulfate (IdoA2S-GalNAc4S) proteoglycan; chondroitin sulfate C (GalNAc6S-GlcA) proteoglycan; chondroitin sulfate D (GlcNAc6S-GlcA2S) proteoglycan; chondroitin sulfate E (GalNAc4,6diS-GlcA) proteoglycan; hyaluronate; de-Fuc form of PA6; n2m2nmasn; sialyl-Tn antigen; estradiol-17beta 3-glucuronide; sarcosine; acetoacetate; pyruvate; (R)-3-hydroxybutanoate; L-lactate; D-lactate; mannose; xylitol; fructose; galactose; nicotinate; riboflavin; pyridoxine; pantothenate; folate; retinol; iodide; nitrite; chloride; alpha-tocopherol; alpha-tocotrienol; gamma-tocopherol; gamma-tocotrienol; ITP; dITP; ascorbate; thiamin; hydrogen-cyanide; homoserine; leukotriene F4; oxalate; lipoic acid; glucosamine; 2-acetyl-1-alkyl-sn-glycero-3-phosphocholine; citrulline; D-xylose; glycophosphatidylinositol-(GPI)-anchored-protein-precursor; 10-formyl-THF; 10-formyl-THF-glu(7); 13-cis-retinoyl-glucuronide; 24R,25-dihyoxyvitamin D2; 25-hydroxyvitamin D2; calcidiol; 2-hydroxybutyrate; 2-methylcitrate; 3,4-dihydroxyphenylethyleneglycol; L-dopa; cGMP; L-3-amino-isobutanoate; D-3-amino-isobutanoate; 4-hydroxy-debrisoquine; 4-hydroxyphenylacetate; isocaproic-aldehyde; 4-pyridoxate; 5-alpha-dihydrotestosterone; 5alpha-dihydrotestosterone-glucuronide; 5-hydroxy-omeprazole; 5-methyl-THF; heptaglutamyl-folate(DHF); heptaglutamyl-folate(THF); L-arabitol; acetaldehyde; acetone; adenine; adenosine; ADP.

Boundary reactions, extracellular, both ways: ADP-ribose-2-phosphate; etiocholan-3alpha-ol-17-one 3-glucuronide; AKG; beta-alanine; aldosterone; AMP; androsterone; androsterone-glucuronide; antipyrine; 20alpha-hydroxy-4-pregnen-3-one; aquacob(III)alamin; L-arabinose; bilirubin-bisglucuronoside; bilirubin; cAMP; beta-carotene; (-)-trans-carveol; cys-gly; cholate; glycocholate; taurocholate; glycochenodeoxycholate; taurochenodeoxycholate; cholesterol; citrate; CMP; CO; creatine; cytosine; L-carnitine; cortisol; corticosterone; cytidine; deoxycytidine; debrisoquin; deoxyguanosine; dehydroascorbic acid; dehydroepiandrosterone sulfate; dihydrofolate; edaravone; dopamine-3-O-sulfate; deoxyuridine; estradiol-17beta; 16-glucuronide-estriol; estrone 3-sulfate; formate; globoside; GD1c; GDP; betaine; glycerate; GMP; GP1calpha; GQ1b; guanosine; GSSG; GSH; GTP; H2O2; hypoxanthine; IMP; inositol; inosine; cystine; leukotriene B4; leukotriene C4; LTD4; leukotriene E4; limonene; maltose; methanol; L-metanephrine; methylglyoxal; NAD+; NADP+; nicotinamide; NO; norepinephrine sulfate; O2-; omeprazole; phenylacetylglutamine; progesterone; prostaglandin D2; prostaglandin E1; prostaglandin E2; prostaglandin F2alpha; pyridoxamine; pyridoxal; ribitol; retinoate; retinoyl-glucuronide; ribose; sphinganine-1-phosphate; sphingosine-1-phosphate; serotonin; succinate; sucrose; taurine; thiocyanate; THF; thymine; thymidine; thyroxine; triiodothyronine; testosterone; testosterone glucuronide; thiosulfate; thromboxane A2; UDP; UMP; uracil; urea; uridine; UTP; vitamin D2; vitamin D3; 12-hydroxydodecanoic acid; 14-hydroxytetradecanoic acid; XTP; estriol; etiocholanolone; D-ornithine; D-arginine; creatinine; glucose-1,6-bisphosphate; L-iduronic acid; agmatine; D-glucitol; G00022; orotate; pyridoxal-phosphate; xanthurenate; homovanillate; G00082; n5m2masn; coproporphyrin I; coproporphyrin III; gpi_sig; dgpi_prot heparan sulfate; dem2emgacpail_prot heparan sulfate; 3-deoxy-D-glycero-D-galacto-2-nonulosonic acid; mem2emgacpail_prot heparan sulfate; m3gacpail_prot heparan sulfate; spermine; glycogen; adrenic acid; eicosanoate; arachidonate; ATP; DPA.

Boundary reactions, extracellular, both ways: ceramide-1P pool; DHA; 1,2-diacylglycerol-LD-TAG pool; dihomo-gamma-linolenate; omega-3-arachidonic acid; elaidate; (S)-Glycerate; palmitate; palmitolate; cerotic acid; histamine; margaric acid; lignocerate; gamma-linolenate; 2-lysolecithin pool; nervonic acid; stearate; oleate; PC-LD pool; PE-LD pool; PG-CL pool; Phytanate; PS-LD pool; pentadecylic acid; retinyl-ester; stearidonic acid; TAG-VLDL pool; (6Z,9Z,12Z,15Z,18Z,21Z)-THA; (9Z,12Z,15Z,18Z,21Z)-TPA; (6Z,9Z,12Z,15Z,18Z)-TPA; (9Z,12Z,15Z,18Z)-TTA; EPA; myristic acid; cis-vaccenic acid; 4-aminobutanal; CTP; dGMP; dGTP; DHAP; FAD; formaldehyde; glucose-1-phosphate; 3-ketolactose; uroporphyrinogen I; coproporphyrinogen I; GM2; GM1; PRPP; UDP-glucose; CDP; antitrypsin; MAM00186s; chitobiose; Chenodeoxycholate; taurolithocholate; glycolithocholate; tauroursodeoxycholate; glycoursodeoxycholate; sulfochenodeoxycholate; lithocholate; ursodeoxycholate; sulfoglycolithocholate; sulfotaurolithocholate; reverse triiodthyronine; prostaglandin A1; prostaglandin A2; prostaglandin B2; prostaglandin E3; prostaglandin F1alpha; prostaglandin G2; hypothiocyanite; Cyanosulfurous Acid Anion; Cyanate; 2,3-cyclic-UMP; 3-UMP; hypochlorite; nitryl-chloride; gamma-CEHC-glucuronide; gamma-carboxyethyl-hydroxychroman; ceramide pool; alloxan; hepoxilin A3; 3-Hydroxy Butyryl Carnitine; 3-Hydroxydodecanoylcarnitine; 3-Hydroxydecanoylcarnitine; 3-Hydroxyhexadecenoylcarnitine; 3-Hydroxyhexadecanoylcarnitine; 3-Hydroxy-Isovaleryl Carnitine; 3-Hydroxyoctadecadienoylcarnitine; 3-Hydroxyoctadecanoyl Carnitine; 3-Hydroxy-Tetradecanoyl Carnitine; 3-Hydroxy Tetradecenoyl-7-Carnitine; 3-Hydroxy Trans7,10-Hexadecadienoyl Carnitine; 3-Hydroxy Trans5,8Tetradecadienoyl Carnitine; Decanoyl Carnitine; Dodecanedioyl Carnitine; Hexadecanedioic Acid Mono-L-Carnitine Ester; Malonyl Carnitine; O-butanoylcarnitine; Succinyl Carnitine; Tiglyl Carnitine; Glutaryl Carnitine; Hexanoyl Carnitine; L-octanoylcarnitine; cis-erucic acid; behenic acid; Isovaleryl Carnitine; trans-4-hydroxy-L-proline; D-alanyl-D-alanine; carnosine; 3alpha,12alpha-dihydroxy-5beta-cholanate; Glycyl-Glycine; Glycylsarcosine; Leucylleucine; taurodeoxycholate; FMN; ubiquinone; ubiquinol; 4-hydroxyphenylpyruvate; 3-methyl-2-oxobutyrate; 2-oxo-3-methylvalerate; 4-methyl-2-oxopentanoate; 5-oxoproline; SAH; AICAR; anthranilate; 2-phospho-D-glycerate; 5-hydroxyindoleacetate; phosphocholine; L-cystathionine; dCMP; dimethylglycine; ethanolamine-phosphate; sn-glycerol-3-PC; glyceraldehyde; guanidinoacetate; homocysteine; isocitrate; 4-hydroxy-2-quinolinecarboxylic acid; L-2-aminoadipate; kynurenine; PEP; quinolinate; xanthosine; 3-phospho-D-glycerate; 3-hydroxyanthranilate; UDP-glucuronate; 3-hydroxy-L-kynurenine; sn-glycerol-3-phosphate; argininosuccinate.

Boundary reactions, extracellular, both ways: O-acetylcarnitine; O-propanoylcarnitine; (6Z,9Z)-octadecadienoylcarnitine; octadecenoylcarnitine(5); stearoylcarnitine; L-palmitoylcarnitine; 8,9-EET; 12(S)-HPETE; 15(S)-HPETE; 15-Keto-Prostaglandin F2A; 21-hydroxypregnenolone; 2-oxoadipate; 4-hydroxyphenyllactate; 3-hydroxyisobutyrate; hydracrylate; 3-(3-Hydroxy-Phenyl)Propionate Hydroxy Derivative Glucuronide; 3-Methylhistidine; 4-acetamidobutanoate; gamma-butyrobetaine; 5,6-Dihydrouracil; 5(S)-HPETE; provitamin D3; Acetyl-Glycine; N-acetylornithine; Adipic Acid; SAM; (S)-2-aminobutanoate; 13(S)-HPODE; 5(S)-HETE; prostaglandin J2; lipoxin A4; anandamide; 5,6-EET; 11,12-EET; 14,15-EET; 9(10)-EpOME; 12(13)-EpOME; 6-oxo-prostaglandin F1alpha; beta-hydroxy-beta-methylbutyrate; 3-O-methyldopa; 6-trans-LTB4; 15(S)-HETrE; 15-deoxy-PGD2; androsterone sulfate; 15(S)-HEPE; leukotriene B5; 14,15-DiHETE; cortisone; Dodecanedioic Acid; methylmalonate; Hexadecanediocacid; homogentisate; homocarnosine; Homocitrulline; hexanoyl-CoA; linoleic-carnitine; L-pipecolate; (R)-mevalonate; L-hydroxylysine; Sebacicacid; Suberic Acid; N6,N6,N6-trimethyl-L-lysine; tetradecenoylcarnitine(5); thromboxane B2; urocanate; 10-HETE; 1-Vaccenoyl-Cholesterol, Cholesterol-Ester (18:1, Delta 11); 1-Linoleoyl-Cholesterol, Cholesterol-Ester (18:2, Delta 9, 12); 1-Gamma-Linolenoyl-Cholesterol, Cholesterol-Ester (18:3, Delta 6, 9, 12); Cholesteryl Arachidonate, Cholesterol-Ester (20:4, Delta 5,8,11,14); 1-Timnodnoyl-Cholesterol, Cholesterol-Ester (20:5, Delta 5,8,11,14,17); Cholesteryl Docosahexanoate, Cholesterol-Ester (22:6, Delta 4,7,10,13,16,19); 3-(3-Hydroxy-Phenyl)Propionate; 3-methoxytyramine; 5-aminolevulinate; D-Arabitol; allantoin; cis-gondoic acid; lauric acid; glycolate; phenylacetate; 3-phosphoserine; hippurate; benzoate; normetanephrine; 16alpha-hydroxyestrone; retinal; maltotetraose; dihydrobiopterin; tetrahydrobiopterin; SM pool; L-Homocystine; F1alpha; N-acetylgalactosamine; N-acetylneuraminate; azelaic acid; 3alpha,7alpha-dihydroxy-5beta-cholestanate; 3alpha,7alpha,12alpha-trihydroxy-5beta-cholestanate; 7-Ketolithocholate; 2-oxobutyrate; D-gluconic acid; fumarate; malate; PPi; indoleacetate; NH4+; galactitol; glucuronate; putrescine; spermidine; xanthine; 4-hydroxybenzoate; 3,4-dihydroxyphenylacetate; phenylpyruvate; tyramine; 2-hydroxyphenylacetate; lanosterol; vanillylmandelate; glyoxalate; isovalerylglycine; Succinylacetone; 2-Hydroxy-Isovalerate; 3-Hydroxy-3-Methyl-Glutarate; 3-Hydroxy-Glutarate; 4-Hydroxy-Butyrate; N-acetyl-L-cysteine; 4-coumarate; 15(R)-HEPE; ecgonine-methyl ester; 12-hydroxy-arachidonate; 18-hydroxy-arachidonate; squalene; 5-guanidino-2-oxopentanoate; 4-androstene-3,17-dione; dehydroepiandrosterone; 5alpha-androstane-3,17-dione; 5alpha-androstane-3alpha,17beta-diol; estrone; 2-hydroxyestrone; 2-methoxyestradiol-17beta; 21-hydroxyallopregnanolone; 11-deoxycortisol; 11-deoxycorticosterone; pregnenolone; allopregnanolone; 17alpha-hydroxyprogesterone; 17alpha-hydroxypregnenolone; 5alpha-pregnane-3,20-dione; pregnenolone sulfate; 17alpha-hydroxypregnenolone sulfate.

Boundary reactions, extracellular, both ways: 24-hydroxycholesterol; 26-hydroxycholesterol; 25-hydroxycholesterol; desmosterol; cholesterol-sulfate; 3-iodo-L-tyrosine; 3,5-diiodo-L-tyrosine; 13-cis-retinoate; 9-cis-retinoate; 2,5-dihydroxybenzoate; 3,4-dihydroxymandelate; formyl-N-acetyl-5-methoxykynurenamine; peroxynitrite; (18R)-HEPE; 5(S)-HEPE; 5,15-DiHETE; 11-dehydro-thromboxane B2; 4-hydroxy-2-nonenal; homocysteine-thiolactone; gamma-glutamyl-cysteine; N8-acetylspermidine; 5-methoxytryptophol; melatonin; 6-hydroxymelatonin; picolinic acid; salsolinol; uroporphyrin I; N-methylhistamine; porphobilinogen; 1,3-diaminopropane; methylamine; propane-1,2-diol; L-xylulose; D-xylulose; malonic-dialdehyde; sphingosine; hexadecenoylcarnitine(9); imidazole-4-acetate; 5-hydroxytryptophol; 5,10-methylene-THF; protoporphyrin; aminoacetone; quinonoid dihydrobiopterin; sphinganine; selenomethionine; N1-acetylspermidine; calcitriol; pristanic acid; 12,13-hydroxyoctadec-9(z)-enoate; 9,10-hydroxyoctadec-12(Z)-enoate; fructose-1,6-bisphosphate; cocaine; 5-amino-2-oxopentanoic acid; Dopamine 4-O-Sulphate; Dopamine-4-O-Glucuronide; Dopamine-3-O-Glucuronide; 5-S-glutathionyl-dopamine; glucosylceramide pool; GM3; CMP-N-acetylneuraminate; 3,4-Dihydroxyphenylethanol; PI pool; 12(S)-HHT; 5-S-glutathionyl-L-dopa; Galactosyl Glucosyl Ceramide; GA1; NADH; Ursodeoxycholic acid 3-sulfate; allopurinol; desacyl dehydro-pravastatin; oxypurinol; pravastatin; 2-arachidonoylglycerol; TAG-chylomicron pool; (10Z)-heptadecenoic acid; (11Z,14Z)-eicosadienoic acid; (11Z,14Z,17Z)-eicosatrienoic acid; (13Z)-eicosenoic acid; (13Z,16Z)-docosadienoic acid; (7Z)-tetradecenoic acid; 10,13,16,19-docosatetraenoic acid; 10,13,16-docosatriynoic acid; 12,15,18,21-tetracosatetraenoic acid; 13,16,19-docosatrienoic acid; 8,11-eicosadienoic acid; 9-eicosenoic acid; 9-heptadecylenic acid; cis-cetoleic acid; henicosanoic acid; mead acid; physeteric acid; tricosanoic acid; tridecylic acid; ximenic acid; retinyl palmitate; biomass; chenodiol; LacCer pool; steroids; arachidonate derivatives.

Subsystem: Exchange/demand reactions